One subsystem of P2_C4 (Mvgnu/glyclact), a genome-scale metabolic model of an organism or community that the file does not name: 150 reactions and 166 genes.
The model file names no subsystems; reactions are grouped by the subsystem or pathway that their identifiers have in BiGG, VMH, KEGG or MetaCyc, so a group may be only a fragment of its pathway.

1. P-aminobenzoyl-glutamate hydrolase
   4-aminobenzoyl-glutamate + H2O ⇌ 4-Aminobenzoate + L-Glutamate  (cytosol)
   Genes: FAMNLECB_01158 and FAMNLECB_01159

2. Dihydropteroate synthase, EC 2.5.1.15
   4-Aminobenzoate + 6-hydroxymethyl-dihydropterin pyrophosphate → Dihydropteroate + Diphosphate  (cytosol)
   Genes: FAMNLECB_04030
   Rhea 19949, 19950; KEGG R03067; MetaNetX MNXR140085

3. Dihydrofolate synthase, EC 6.3.2.12, 6.3.2.17
   ATP + Dihydropteroate + L-Glutamate → ADP + 7,8-Dihydrofolate + H+ + Phosphate  (cytosol)
   Genes: FAMNLECB_02867
   Rhea 23584, 23585; KEGG R02237; MetaNetX MNXR140043

4. Dihydrofolate reductase, EC 1.5.1.3
   7,8-Dihydrofolate + H+ + NADPH ⇌ NADP+ + 5,6,7,8-Tetrahydrofolate  (cytosol)
   Genes: FAMNLECB_01149 or FAMNLECB_01833 or FAMNLECB_03789
   Rhea 15009, 15010; KEGG R00939; MetaNetX MNXR97401

5. Gamma-glutamylcysteine synthetase, EC 6.3.2.2
   ATP + L-Cysteine + L-Glutamate → ADP + Gamma-L-Glutamyl-L-cysteine + H+ + Phosphate  (cytosol)
   Genes: FAMNLECB_04087
   Rhea 13285, 13286; KEGG R00894; MetaNetX MNXR100074

6. Glutathione synthetase, EC 6.3.2.3
   ATP + Gamma-L-Glutamyl-L-cysteine + Glycine → ADP + Reduced glutathione + H+ + Phosphate  (cytosol)
   Genes: FAMNLECB_02160
   Rhea 13557, 13558; KEGG R00497; MetaNetX MNXR100450

7. Formaldehyde glutathione ligase (spontaneous), EC 4.4.1.22
   Formaldehyde + Reduced glutathione ⇌ Hydroxymethylglutathione  (cytosol)
   Genes: none (spontaneous)
   Rhea 22488, 22489; KEGG R06982; MetaNetX MNXR99239

8. Formaldehyde dehydrogenase, EC 1.1.1.284
   Hydroxymethylglutathione + NAD+ ⇌ S-Formylglutathione + H+ + NADH  (cytosol)
   Genes: FAMNLECB_01313
   Rhea 19985, 19986; KEGG R06983; MetaNetX MNXR99237

9. S-Formylglutathione hydralase, EC 3.1.2.12
   S-Formylglutathione + H2O → Formate + Reduced glutathione + H+  (cytosol)
   Genes: FAMNLECB_02990
   Rhea 14961, 14962; KEGG R00527; MetaNetX MNXR104357

10. Glutathione oxidoreductase, EC 1.8.1.7
   Oxidized glutathione + H+ + NADPH ⇌ 2 Reduced glutathione + NADP+  (cytosol)
   Genes: FAMNLECB_00487 or FAMNLECB_03527
   Rhea 11740, 11741; KEGG R00115; MetaNetX MNXR100098

11. Glutamyl-tRNA synthetase, EC 6.1.1.17, 6.1.1.24
   ATP + L-Glutamate + TRNA (Glu) → AMP + L-Glutamyl-tRNA(Glu) + Diphosphate  (cytosol)
   Genes: FAMNLECB_01925 or FAMNLECB_04632
   KEGG R05578; MetaNetX MNXR100295

12. Glutamyl-tRNA reductase, EC 1.2.1.70
   L-Glutamyl-tRNA(Glu) + H+ + NADPH → L-Glutamate 1-semialdehyde + NADP+ + TRNA (Glu)  (cytosol)
   Genes: FAMNLECB_02437
   KEGG R04109; MetaNetX MNXR100294

13. Glutamate-1-semialdehyde aminotransferase, EC 5.4.3.8
   L-Glutamate 1-semialdehyde ⇌ 5-Amino-4-oxopentanoate  (cytosol)
   Genes: FAMNLECB_01935
   Rhea 14265, 14266; KEGG R02272; MetaNetX MNXR99850

14. Porphobilinogen synthase, EC 4.2.1.24
   2 5-Amino-4-oxopentanoate → 2 H2O + H+ + Porphobilinogen  (cytosol)
   Genes: FAMNLECB_00749
   Rhea 24064, 24065; KEGG R00036; MetaNetX MNXR103095

15. Hydroxymethylbilane synthase, EC 2.5.1.61, 4.3.1.8
   H2O + 4 Porphobilinogen → Hydroxymethylbilane + 4 Ammonium  (cytosol)
   Genes: FAMNLECB_04467
   Rhea 13185, 13186; KEGG R00084; MetaNetX MNXR100658

16. Uroporphyrinogen-III synthase, EC 4.2.1.75
   Hydroxymethylbilane → H2O + Uroporphyrinogen III  (cytosol)
   Genes: FAMNLECB_04468
   Rhea 18965, 18966; KEGG R03165; MetaNetX MNXR105139

17. Uroporphyrinogen methyltransferase, EC 2.1.1.107
   2 S-Adenosyl-L-methionine + Uroporphyrinogen III → 2 S-Adenosyl-L-homocysteine + Dihydrosirohydrochlorin + H+  (cytosol)
   Genes: FAMNLECB_02332 or FAMNLECB_03397 or FAMNLECB_04469
   Rhea 32459, 32460; KEGG R03194; MetaNetX MNXR105137

18. Sirohydrochlorin dehydrogenase (NAD), EC 1.3.1.76
   Dihydrosirohydrochlorin + NAD+ → H+ + NADH + Sirohydrochlorin  (cytosol)
   Genes: FAMNLECB_02332 or FAMNLECB_03397
   Rhea 15613, 15614; KEGG R03947; MetaNetX MNXR104373

19. Sirohydrochlorin ferrochelatase, EC 4.99.1.4
   Fe2+ + Sirohydrochlorin → 3 H+ + Siroheme  (cytosol)
   Genes: FAMNLECB_02332 or FAMNLECB_03397
   Rhea 24360, 24361; KEGG R02864; MetaNetX MNXR104375

20. Uroporphyrinogen decarboxylase (uroporphyrinogen III), EC 4.1.1.37
   4 H+ + Uroporphyrinogen III → 4 CO2 + Coproporphyrinogen III  (cytosol)
   Genes: FAMNLECB_04547
   Rhea 19865, 19866; KEGG R03197; MetaNetX MNXR105140

21. Coproporphyrinogen oxidase (O2 required), EC 1.3.3.3
   Coproporphyrinogen III + 2 H+ + O2 → 2 CO2 + 2 H2O + Protoporphyrinogen IX  (cytosol)
   Genes: FAMNLECB_03704
   Rhea 18257, 18258; KEGG R03220; MetaNetX MNXR96880

22. Protoporphyrinogen oxidase (aerobic), EC 1.3.3.4
   1.5 O2 + Protoporphyrinogen IX → 3 H2O + Protoporphyrin  (cytosol)
   Genes: FAMNLECB_02435 or FAMNLECB_04429 or FAMNLECB_04470
   MetaNetX MNXR103128

23. Ferrochelatase, EC 4.99.1.1
   Fe2+ + Protoporphyrin → 2 H+ + Protoheme  (cytosol)
   Genes: FAMNLECB_00003 or FAMNLECB_00629 or FAMNLECB_03709
   Rhea 22584, 22585; KEGG R00310; MetaNetX MNXR99471

24. Protoporphyrinogen oxidase (anaerobic), EC 1.3.3.4
   3 Fumarate + Protoporphyrinogen IX → Protoporphyrin + 3 Succinate  (cytosol)
   Genes: FAMNLECB_04429
   MetaNetX MNXR103130

25. Oxygen Independent coproporphyrinogen-III oxidase, EC 1.3.98.3, 1.3.99.22
   2 S-Adenosyl-L-methionine + Coproporphyrinogen III → 2 CO2 + 2 5'-Deoxyadenosine + 2 L-Methionine + Protoporphyrinogen IX  (cytosol)
   Genes: FAMNLECB_02152 or FAMNLECB_04337
   Rhea 15425, 15426; KEGG R06895; MetaNetX MNXR96881

26. 5'-deoxyadenosine nuclosidase
   5'-Deoxyadenosine + H2O → 5'-deoxyribose + Adenine  (cytosol)
   Genes: FAMNLECB_01940
   Rhea 29859, 29860; MetaNetX MNXR95069

27. O-Phospho-4-hydroxy-L-threonine:2-oxoglutarate aminotransferase, EC 2.6.1.52
   L-Glutamate + 2-Oxo-3-hydroxy-4-phosphobutanoate ⇌ 2-Oxoglutarate + O-Phospho-4-hydroxy-L-threonine  (cytosol)
   Genes: FAMNLECB_00132
   Rhea 16573, 16574; KEGG R05085; MetaNetX MNXR102169

28. 2-oxoglutarate decarboxylase, EC 4.1.1.71
   2-Oxoglutarate + H+ + Thiamine diphosphate → CO2 + Succinate semialdehyde-thiamin diphosphate anion  (cytosol)
   Genes: FAMNLECB_02918
   MetaNetX MNXR102244

29. 2-succinyl-6-hydroxy-2,4-cyclohexadiene 1-carboxylate synthase
   Isochorismate + Succinate semialdehyde-thiamin diphosphate anion → 2-Succinyl-6-hydroxy-2,4-cyclohexadiene-1-carboxylate + Pyruvate + Thiamine diphosphate  (cytosol)
   Genes: FAMNLECB_02918
   MetaNetX MNXR134497

30. O-succinylbenzoate-CoA synthase, EC 4.2.1.113
   2-Succinyl-6-hydroxy-2,4-cyclohexadiene-1-carboxylate → H2O + O-Succinylbenzoate  (cytosol)
   Genes: FAMNLECB_02921
   Rhea 10196, 10197; KEGG R04031; MetaNetX MNXR108605

31. O-succinylbenzoate-CoA ligase, EC 6.2.1.26
   ATP + CoA + O-Succinylbenzoate → AMP + Diphosphate + O-Succinylbenzoyl-CoA  (cytosol)
   Genes: FAMNLECB_02922
   Rhea 17009, 17010; KEGG R04030; MetaNetX MNXR104612

32. 1,4-dihydroxy-2-napthoyl-CoA synthase
   H+ + O-Succinylbenzoyl-CoA → 1,4-dihydroxy-2-napthoyl-CoA + H2O  (cytosol)
   Genes: FAMNLECB_02920
   MetaNetX MNXR97412

33. 1,4-dihydroxy-2-napthoyl-CoA thioesterase
   1,4-dihydroxy-2-napthoyl-CoA + H2O → CoA + 1,4-Dihydroxy-2-naphthoate + H+  (cytosol)
   Genes: FAMNLECB_00338 or FAMNLECB_01042 or FAMNLECB_03493
   MetaNetX MNXR97413

34. 1,4-dihydroxy-2-naphthoate octaprenyltransferase, EC 2.5.1.74
   1,4-Dihydroxy-2-naphthoate + H+ + All-trans-Octaprenyl diphosphate → 2-Demethylmenaquinol 8 + CO2 + Diphosphate  (cytosol)
   Genes: FAMNLECB_04400
   Rhea 30099, 30100; MetaNetX MNXR97408

35. S-adenosylmethione:2-demthylmenaquinole methyltransferase (menaquinone 8), EC 2.1.1.163
   2-Demethylmenaquinol 8 + S-Adenosyl-L-methionine → S-Adenosyl-L-homocysteine + H+ + Menaquinol 8  (cytosol)
   Genes: FAMNLECB_04444
   Rhea 30063, 30064; MetaNetX MNXR95819

36. Naphthoate synthase, EC 4.1.3.36
   O-Succinylbenzoyl-CoA → CoA + 1,4-Dihydroxy-2-naphthoate  (cytosol)
   Genes: FAMNLECB_02920
   Rhea 15525, 15526; KEGG R04150; MetaNetX MNXR102012

37. 1-deoxy-D-xylulose 5-phosphate synthase, EC 2.2.1.7
   Glyceraldehyde 3-phosphate + H+ + Pyruvate → CO2 + 1-deoxy-D-xylulose 5-phosphate  (cytosol)
   Genes: FAMNLECB_00698
   Rhea 12605, 12606; KEGG R05636; MetaNetX MNXR97831

38. 1-deoxy-D-xylulose reductoisomerase, EC 1.1.1.267
   1-deoxy-D-xylulose 5-phosphate + H+ + NADPH → 2-C-methyl-D-erythritol 4-phosphate + NADP+  (cytosol)
   Genes: FAMNLECB_01954
   Rhea 13717, 13718; KEGG R05688; MetaNetX MNXR97830

39. 2-C-methyl-D-erythritol 4-phosphate cytidylyltransferase, EC 2.7.7.60
   2-C-methyl-D-erythritol 4-phosphate + CTP + H+ → 4-(cytidine 5'-diphospho)-2-C-methyl-D-erythritol + Diphosphate  (cytosol)
   Genes: FAMNLECB_02338
   Rhea 13429, 13430; KEGG R05633; MetaNetX MNXR96807

40. 4-(cytidine 5'-diphospho)-2-C-methyl-D-erythritol kinase, EC 2.7.1.148
   4-(cytidine 5'-diphospho)-2-C-methyl-D-erythritol + ATP → 2-phospho-4-(cytidine 5'-diphospho)-2-C-methyl-D-erythritol + ADP + H+  (cytosol)
   Genes: FAMNLECB_02439
   Rhea 18437, 18438; KEGG R05634; MetaNetX MNXR96558

41. 2-C-methyl-D-erythritol 2,4-cyclodiphosphate synthase, EC 4.6.1.12
   2-phospho-4-(cytidine 5'-diphospho)-2-C-methyl-D-erythritol → 2-C-methyl-D-erythritol 2,4-cyclodiphosphate + CMP  (cytosol)
   Genes: FAMNLECB_02339
   Rhea 23864, 23865; KEGG R05637; MetaNetX MNXR101424

42. 2C-methyl-D-erythritol 2,4 cyclodiphosphate dehydratase
   2-C-methyl-D-erythritol 2,4-cyclodiphosphate + NADH → 1-hydroxy-2-methyl-2-(E)-butenyl 4-diphosphate + H2O + NAD+  (cytosol)
   Genes: FAMNLECB_03621
   MetaNetX MNXR101448

43. 1-hydroxy-2-methyl-2-(E)-butenyl 4-diphosphate reductase (dmpp), EC 1.17.1.2
   1-hydroxy-2-methyl-2-(E)-butenyl 4-diphosphate + H+ + NADH → Dimethylallyl diphosphate + H2O + NAD+  (cytosol)
   Genes: FAMNLECB_00129 or FAMNLECB_01817
   MetaNetX MNXR97524

44. Dimethylallyltranstransferase, EC 2.5.1.1
   Dimethylallyl diphosphate + Isopentenyl diphosphate → Geranyl diphosphate + Diphosphate  (cytosol)
   Genes: FAMNLECB_00697
   Rhea 22408, 22409; KEGG R01658; MetaNetX MNXR97512

45. Geranyltranstransferase, EC 2.5.1.10
   Geranyl diphosphate + Isopentenyl diphosphate → Farnesyl diphosphate + Diphosphate  (cytosol)
   Genes: FAMNLECB_00697
   Rhea 19361, 19362; KEGG R02003; MetaNetX MNXR99634

46. Octaprenyl pyrophosphate synthase, EC 2.5.1.90
   Farnesyl diphosphate + 5 Isopentenyl diphosphate → All-trans-Octaprenyl diphosphate + 5 Diphosphate  (cytosol)
   Genes: FAMNLECB_04017
   Rhea 27798, 27799; KEGG R09248; MetaNetX MNXR102153

47. Hydroxybenzoate octaprenyltransferase, EC 2.5.1.39
   4-Hydroxybenzoate + All-trans-Octaprenyl diphosphate → 3-Octaprenyl-4-hydroxybenzoate + Diphosphate  (cytosol)
   Genes: FAMNLECB_04298
   Rhea 27782, 27783; KEGG R05615; MetaNetX MNXR100566

48. Octaprenyl-hydroxybenzoate decarboxylase, EC 4.1.1.98
   3-Octaprenyl-4-hydroxybenzoate + H+ → 2-Octaprenylphenol + CO2  (cytosol)
   Genes: FAMNLECB_02351 or FAMNLECB_02871 or FAMNLECB_04436 or (FAMNLECB_02871 and FAMNLECB_04436)
   Rhea 27778, 27779; KEGG R04986; MetaNetX MNXR102201

49. 2-Octaprenylphenol hydroxylase
   2-Octaprenylphenol + 0.5 O2 → 2-Octaprenyl-6-hydroxyphenol  (cytosol)
   Genes: FAMNLECB_04442
   MetaNetX MNXR102203

50. 2-Octaprenylphenol hydroxylase (NADPH)
   2-Octaprenylphenol + H+ + NADPH + O2 → 2-Octaprenyl-6-hydroxyphenol + H2O + NADP+  (cytosol)
   Genes: FAMNLECB_02201

51. Undecaprenyl diphosphate synthase, EC 2.5.1.31
   Farnesyl diphosphate + 8 Isopentenyl diphosphate + H+ → 8 Diphosphate + Undecaprenyl diphosphate  (cytosol)
   Genes: FAMNLECB_01955
   MetaNetX MNXR105043

52. Isopentenyl-diphosphate D-isomerase, EC 5.3.3.2
   Isopentenyl diphosphate ⇌ Dimethylallyl diphosphate  (cytosol)
   Genes: FAMNLECB_02218 or FAMNLECB_02883
   Rhea 23284, 23285; KEGG R01123; MetaNetX MNXR100796

53. 1-hydroxy-2-methyl-2-(E)-butenyl 4-diphosphate reductase (ipdp), EC 1.17.1.2
   1-hydroxy-2-methyl-2-(E)-butenyl 4-diphosphate + H+ + NADH → H2O + Isopentenyl diphosphate + NAD+  (cytosol)
   Genes: FAMNLECB_00129 or FAMNLECB_01817
   MetaNetX MNXR100874

54. Pyridoxine 5'-phosphate synthase
   1-deoxy-D-xylulose 5-phosphate + NAD+ + O-Phospho-4-hydroxy-L-threonine → CO2 + 2 H2O + H+ + NADH + Pyridoxine 5'-phosphate + Phosphate  (cytosol)
   Genes: FAMNLECB_03577 or (FAMNLECB_01837 and FAMNLECB_03577)
   MetaNetX MNXR102439

55. Pyridoxine 5'-phosphate oxidase, EC 1.4.3.5
   O2 + Pyridoxine 5'-phosphate → Hydrogen peroxide + Pyridoxal 5'-phosphate  (cytosol)
   Genes: FAMNLECB_01121
   Rhea 15149, 15150; KEGG R00278; MetaNetX MNXR102438

56. D-alanine transaminase
   D-Alanine + Pyridoxal 5'-phosphate → Pyridoxamine 5'-phosphate + Pyruvate  (cytosol)
   Genes: FAMNLECB_00169 or FAMNLECB_03593 or (FAMNLECB_00169 and FAMNLECB_03593)
   Rhea 28562, 28563; KEGG R01147; MetaNetX MNXR95697

57. Pyridoxamine 5'-phosphate oxidase, EC 1.4.3.5
   H2O + O2 + Pyridoxamine 5'-phosphate → Hydrogen peroxide + Ammonium + Pyridoxal 5'-phosphate  (cytosol)
   Genes: FAMNLECB_01121
   Rhea 15817, 15818; KEGG R00277; MetaNetX MNXR103355

58. Alanine transaminase
   L-Alanine + Pyridoxal 5'-phosphate → Pyridoxamine 5'-phosphate + Pyruvate  (cytosol)
   Genes: FAMNLECB_00169 or FAMNLECB_03593 or (FAMNLECB_00169 and FAMNLECB_03593)
   Rhea 30023, 30024; MetaNetX MNXR95699

59. Pyridoxal 5-phosphate phosphatase, EC 3.1.3.74
   H2O + Pyridoxal 5'-phosphate → Phosphate + Pyridoxal  (cytosol)
   Genes: FAMNLECB_00309 or FAMNLECB_00382 or FAMNLECB_00671 or FAMNLECB_04451
   Rhea 20533, 20534; KEGG R00173; MetaNetX MNXR103368

60. Pyridoxal kinase, EC 2.7.1.35
   ATP + Pyridoxal → ADP + H+ + Pyridoxal 5'-phosphate  (cytosol)
   Genes: FAMNLECB_01123 or FAMNLECB_03715
   Rhea 10224, 10225; KEGG R00174; MetaNetX MNXR103361

61. Pyridoxal 5-phosphate synthase, EC 4.3.3.6
   Glyceraldehyde 3-phosphate + L-Glutamine + D-Ribulose 5-phosphate ⇌ L-Glutamate + 3 H2O + H+ + Phosphate + Pyridoxal 5'-phosphate  (cytosol)
   KEGG R07456; MetaNetX MNXR103369

62. Pyridoxine 5-phosphate phosphatase, EC 3.1.3.74
   H2O + Pyridoxine 5'-phosphate → Phosphate + Pyridoxine  (cytosol)
   Genes: FAMNLECB_00309
   Rhea 25112, 25113; KEGG R01911; MetaNetX MNXR102440

63. Pyridoxine kinase, EC 2.7.1.35
   ATP + Pyridoxine → ADP + H+ + Pyridoxine 5'-phosphate  (cytosol)
   Genes: FAMNLECB_03715
   Rhea 25108, 25109; KEGG R01909; MetaNetX MNXR103362

64. Thiazole phosphate synthesis
   ATP + L-Cysteine + 1-deoxy-D-xylulose 5-phosphate + L-Tyrosine → 4-Hydroxy-benzyl alcohol + 4-Methyl-5-(2-phosphoethyl)-thiazole + L-Alanine + AMP + CO2 + H2O + H+ + Diphosphate  (cytosol)
   Genes: FAMNLECB_00694 or FAMNLECB_00700 or FAMNLECB_02294 or (FAMNLECB_00695 and FAMNLECB_03603 and FAMNLECB_04553 and FAMNLECB_04555 and FAMNLECB_04556) or (FAMNLECB_00695 and FAMNLECB_03603 and FAMNLECB_04553 and FAMNLECB_04554 and FAMNLECB_04555 and FAMNLECB_04556)
   MetaNetX MNXR104858

65. Thiamine-phosphate diphosphorylase, EC 2.5.1.3
   2-Methyl-4-amino-5-hydroxymethylpyrimidine diphosphate + 4-Methyl-5-(2-phosphoethyl)-thiazole + H+ → Diphosphate + Thiamin monophosphate  (cytosol)
   Genes: FAMNLECB_04552
   Rhea 22328, 22329; KEGG R03223; MetaNetX MNXR104908

66. Thiamine-phosphate kinase, EC 2.7.4.16
   ATP + Thiamin monophosphate → ADP + Thiamine diphosphate  (cytosol)
   Genes: FAMNLECB_00695 or FAMNLECB_00700
   Rhea 15913, 15914; KEGG R00617; MetaNetX MNXR104907

67. Thiamin pyrophosphatase, EC 3.6.1.-, 3.6.1.15
   H2O + Thiamine diphosphate → H+ + Phosphate + Thiamin monophosphate  (cytosol)
   Genes: FAMNLECB_00930
   Rhea 27998, 27999; KEGG R00615; MetaNetX MNXR104756

68. Biotin synthase (ala-L producing)
   L-Cysteine + Dethiobiotin ⇌ L-Alanine + Biotin + 2 H+  (cytosol)
   MetaNetX MNXR96341

69. 2-succinyl-5-enolpyruvyl-6-hydroxy-3-cyclohexene-1-carboxylate synthase, EC 2.2.1.9
   2-Oxoglutarate + H+ + Isochorismate → 2-succinyl-5-enolpyruvyl-6-hydroxy-3-cyclohexene-1-carboxylate + CO2  (cytosol)
   Genes: FAMNLECB_02918
   Rhea 25593, 25594; KEGG R08165; MetaNetX MNXR104329

70. 2-succinyl-6-hydroxy-2,4-cyclohexadiene 1-carboxylate synthase, EC 4.2.99.20
   2-succinyl-5-enolpyruvyl-6-hydroxy-3-cyclohexene-1-carboxylate → 2-Succinyl-6-hydroxy-2,4-cyclohexadiene-1-carboxylate + Pyruvate  (cytosol)
   Genes: FAMNLECB_02919
   Rhea 25597, 25598; KEGG R08166; MetaNetX MNXR111742

71. 4-Hydroxy-L-threonine synthase, EC 4.2.3.1
   H2O + O-Phospho-4-hydroxy-L-threonine → 4-Hydroxy-L-threonine + Phosphate  (cytosol)
   Genes: FAMNLECB_01799
   Rhea 30659, 30660; KEGG R05086; MetaNetX MNXR95024

72. 4-Hydroxy-L-threonine kinase, EC 2.7.1
   4-Hydroxy-L-threonine + ATP → ADP + H+ + O-Phospho-4-hydroxy-L-threonine  (cytosol)
   Genes: FAMNLECB_01798
   Rhea 28787, 28788; MetaNetX MNXR95023

73. 4-amino-4-deoxychorismate synthase, EC 2.6.1.85
   Chorismate + L-Glutamine → 4-amino-4-deoxychorismate + L-Glutamate  (cytosol)
   Genes: FAMNLECB_02523 and FAMNLECB_03389
   Rhea 11672, 11673; KEGG R01716; MetaNetX MNXR95440

74. 4-aminobenzoate synthase, EC 4.1.3.38
   4-amino-4-deoxychorismate → 4-Aminobenzoate + H+ + Pyruvate  (cytosol)
   Genes: FAMNLECB_00887 or FAMNLECB_04299
   Rhea 16201, 16202; KEGG R05553; MetaNetX MNXR95436

75. S-adenosylmethione:2-demethylmenaquinone methyltransferase
   2-Demethylmenaquinone 8 + S-Adenosyl-L-methionine → S-Adenosyl-L-homocysteine + H+ + Menaquinone 8  (cytosol)
   Genes: FAMNLECB_00813 or FAMNLECB_04444
   MetaNetX MNXR95823

76. L-aspartate oxidase
   L-Aspartate + Menaquinone 8 → H+ + Iminoaspartate + Menaquinol 8  (cytosol)
   Genes: FAMNLECB_03566
   Rhea 29191, 29192; MetaNetX MNXR96092

77. Quinolinate synthase, EC 2.5.1.72
   Dihydroxyacetone phosphate + Iminoaspartate → 2 H2O + Phosphate + Quinolinate  (cytosol)
   Genes: FAMNLECB_00325
   Rhea 25888, 25889; KEGG R04292; MetaNetX MNXR103400

78. Nicotinate-nucleotide diphosphorylase (carboxylating), EC 2.4.2.19
   2 H+ + 5-Phospho-alpha-D-ribose 1-diphosphate + Quinolinate → CO2 + Nicotinate D-ribonucleotide + Diphosphate  (cytosol)
   Genes: FAMNLECB_01894
   Rhea 12733, 12734; KEGG R03348; MetaNetX MNXR101980

79. 4-amino-2-methyl-5-phosphomethylpyrimidine synthetase
   5-amino-1-(5-phospho-D-ribosyl)imidazole + H2O + NAD+ → 4-Amino-2-methyl-5-phosphomethylpyrimidine + 2 Formate + 3 H+ + NADH  (cytosol)
   Genes: FAMNLECB_04551
   MetaNetX MNXR142626

80. Phosphomethylpyrimidine kinase, EC 2.7.4.7
   4-Amino-2-methyl-5-phosphomethylpyrimidine + ATP → 2-Methyl-4-amino-5-hydroxymethylpyrimidine diphosphate + ADP  (cytosol)
   Genes: FAMNLECB_03041
   MetaNetX MNXR143305

81. 2-Methyl-4-amino-5-hydroxymethylpyrimidine diphosphatase
   2-Methyl-4-amino-5-hydroxymethylpyrimidine diphosphate + H2O → 4-Amino-2-methyl-5-phosphomethylpyrimidine + H+ + Phosphate  (cytosol)
   Genes: FAMNLECB_00671 or FAMNLECB_00930
   MetaNetX MNXR142616

82. Aspartate 1-decarboxylase, EC 4.1.1.11, 4.1.1.15
   L-Aspartate + H+ → Beta-Alanine + CO2  (cytosol)
   Genes: FAMNLECB_01920
   Rhea 19497, 19498; KEGG R00489; MetaNetX MNXR96077

83. Pantothenate synthase, EC 6.3.2.1
   Beta-Alanine + ATP + (R)-Pantoate → AMP + H+ + (R)-Pantothenate + Diphosphate  (cytosol)
   Genes: FAMNLECB_01921
   Rhea 10912, 10913; KEGG R02473; MetaNetX MNXR102345

84. Pantothenate kinase, EC 2.7.1.33
   ATP + (R)-Pantothenate → D-4'-Phosphopantothenate + ADP + H+  (cytosol)
   Genes: FAMNLECB_03354
   Rhea 16373, 16374; KEGG R03018; MetaNetX MNXR103050

85. Phosphopantothenate-cysteine ligase, EC 6.3.2.5
   D-4'-Phosphopantothenate + CTP + L-Cysteine → N-((R)-4-Phosphopantothenoyl)-L-cysteine + CMP + H+ + Diphosphate  (cytosol)
   Genes: FAMNLECB_03254
   Rhea 19397, 19398; KEGG R04231; MetaNetX MNXR103119

86. Phosphopantothenoylcysteine decarboxylase, EC 4.1.1.36
   N-((R)-4-Phosphopantothenoyl)-L-cysteine + H+ → CO2 + Pantetheine 4'-phosphate  (cytosol)
   Genes: FAMNLECB_03254
   Rhea 16793, 16794; KEGG R03269; MetaNetX MNXR103098

87. Pantetheine-phosphate adenylyltransferase, EC 2.7.7.3
   ATP + H+ + Pantetheine 4'-phosphate → Dephospho-CoA + Diphosphate  (cytosol)
   Genes: FAMNLECB_02138 or FAMNLECB_03259
   Rhea 19801, 19802; KEGG R03035; MetaNetX MNXR95892

88. Dephospho-CoA kinase, EC 2.7.1.24
   ATP + Dephospho-CoA → ADP + CoA + H+  (cytosol)
   Genes: FAMNLECB_01889
   Rhea 18245, 18246; KEGG R00130; MetaNetX MNXR97762

89. L-aspartate oxidase
   L-Aspartate + Ubiquinone-8 → H+ + Iminoaspartate + Ubiquinol-8  (cytosol)
   Genes: FAMNLECB_03566
   Rhea 28683, 28684; MetaNetX MNXR96091

90. L-aspartate oxidase, EC 1.5.99
   L-Aspartate + Fumarate → H+ + Iminoaspartate + Succinate  (cytosol)
   Genes: FAMNLECB_03566
   Rhea 30043, 30044; MetaNetX MNXR96093

91. L-aspartate oxidase, EC 1.4.3.16
   L-Aspartate + O2 → Hydrogen peroxide + H+ + Iminoaspartate  (cytosol)
   Genes: FAMNLECB_03566
   Rhea 25876, 25877; KEGG R00481; MetaNetX MNXR96094

92. Biotin synthase, EC 2.8.1.6
   S-Adenosyl-L-methionine + Dethiobiotin + Sulfur → Biotin + 5'-Deoxyadenosine + H+ + L-Methionine  (cytosol)
   Genes: FAMNLECB_00299
   MetaNetX MNXR138149

93. Chorismate pyruvate lyase, EC 4.1.3.40
   Chorismate → 4-Hydroxybenzoate + Pyruvate  (cytosol)
   Genes: FAMNLECB_00887 or FAMNLECB_04299
   Rhea 16505, 16506; KEGG R01302; MetaNetX MNXR96711

94. 3,4-Dihydroxy-2-butanone-4-phosphate synthase, EC 4.1.99.12
   D-Ribulose 5-phosphate → 3,4-dihydroxy-2-butanone 4-phosphate + Formate  (cytosol)
   Genes: FAMNLECB_02079
   KEGG R07281; MetaNetX MNXR97178

95. Riboflavin synthase, EC 2.5.1.78, 2.5.1.9
   4-(1-D-Ribitylamino)-5-aminouracil + 3,4-dihydroxy-2-butanone 4-phosphate → 6,7-Dimethyl-8-(1-D-ribityl)lumazine + 2 H2O + Phosphate  (cytosol)
   Genes: FAMNLECB_00702 or FAMNLECB_01094
   KEGG R04457; MetaNetX MNXR97501

96. Riboflavin synthase, EC 2.5.1.9
   2 6,7-Dimethyl-8-(1-D-ribityl)lumazine → 4-(1-D-Ribitylamino)-5-aminouracil + Riboflavin C17H20N4O6  (cytosol)
   Genes: FAMNLECB_00702 or FAMNLECB_01094
   Rhea 20772, 20773; KEGG R00066; MetaNetX MNXR103430

97. Flavin reductase, EC 1.5.1.30, 1.5.1.41
   H+ + NADPH + Riboflavin C17H20N4O6 → NADP+ + Reduced riboflavin  (cytosol)
   Genes: FAMNLECB_04435 or (FAMNLECB_02328 and FAMNLECB_02329)
   Rhea 19377, 19378; KEGG R05707; MetaNetX MNXR99601

98. Flavin reductase (NAD), EC 1.5.1.36, 1.5.1.41
   H+ + NADH + Riboflavin C17H20N4O6 → NAD+ + Reduced riboflavin  (cytosol)
   Genes: FAMNLECB_04435
   Rhea 31455, 31456; KEGG R09750; MetaNetX MNXR99602

99. Riboflavin kinase, EC 2.7.1.26
   ATP + Riboflavin C17H20N4O6 → ADP + FMN C17H19N4O9P + H+  (cytosol)
   Genes: FAMNLECB_01813
   Rhea 14357, 14358; KEGG R00549; MetaNetX MNXR103429

100. FMN adenylyltransferase, EC 2.7.7.2
   ATP + FMN C17H19N4O9P + H+ → FAD + Diphosphate  (cytosol)
   Genes: FAMNLECB_01813
   Rhea 17237, 17238; KEGG R00161; MetaNetX MNXR95501

101. FMN reductase, EC 1.5.1.-, 1.5.1.36, 1.5.1.39, 1.5.1.41, 1.5.1.42
   FMN C17H19N4O9P + H+ + NADH → Reduced FMN + NAD+  (cytosol)
   Genes: FAMNLECB_00103 or FAMNLECB_04435
   Rhea 21620, 21621; KEGG R05705; MetaNetX MNXR99607

102. FMN reductase, EC 1.5.1.-, 1.5.1.38, 1.5.1.39
   FMN C17H19N4O9P + H+ + NADPH → Reduced FMN + NADP+  (cytosol)
   Genes: FAMNLECB_00103 or FAMNLECB_04435 or (FAMNLECB_02328 and FAMNLECB_02329)
   Rhea 21624, 21625; KEGG R05706; MetaNetX MNXR99597

103. 2,3-dihydroxybenzoylserine hydrolase
   2,3-dihydroxybenzoylserine + H2O → 2,3-Dihydroxybenzoate + L-Serine  (cytosol)
   MetaNetX MNXR97370

104. 2,3-dihydro-2,3-dihydroxybenzoate dehydrogenase, EC 1.3.1.28
   2,3-Dihydro-2,3-dihydroxybenzoate + NAD+ ⇌ 2,3-Dihydroxybenzoate + H+ + NADH  (cytosol)
   Genes: FAMNLECB_00457 or FAMNLECB_03009
   Rhea 23824, 23825; KEGG R01505; MetaNetX MNXR97368

105. 2,3-dihydroxybenzoate adenylate synthase, EC 2.7.7.58
   2,3-Dihydroxybenzoate + ATP + H+ → (2,3-Dihydroxybenzoyl)adenylate + Diphosphate  (cytosol)
   Genes: FAMNLECB_00459
   Rhea 20229, 20230; KEGG R01504; MetaNetX MNXR97369

106. Enterochelin synthase
   3 (2,3-Dihydroxybenzoyl)adenylate + 3 L-seryl-AMP → 6 AMP + Enterochelin + 10 H+  (cytosol)
   Genes: FAMNLECB_00470
   Rhea 28566, 28567; MetaNetX MNXR97933

107. (L-seryl)adenylate synthase
   ATP + H+ + L-Serine ⇌ Diphosphate + L-seryl-AMP  (cytosol)
   Genes: FAMNLECB_00466
   Rhea 28570, 28571; MetaNetX MNXR104332

108. 1-Deoxy-D-xylulose kinase, EC 2.7.1
   ATP + 1-deoxy-D-xylulose → ADP + 1-deoxy-D-xylulose 5-phosphate + H+  (cytosol)
   Genes: FAMNLECB_03324
   Rhea 27990, 27991; MetaNetX MNXR97832

109. Erythrose 4-phosphate dehydrogenase, EC 1.2.1.72
   D-Erythrose 4-phosphate + H2O + NAD+ ⇌ 4-Phospho-D-erythronate + 2 H+ + NADH  (cytosol)
   Genes: FAMNLECB_00957 or FAMNLECB_02186 or FAMNLECB_02493
   Rhea 12056, 12057; KEGG R01825; MetaNetX MNXR97842

110. Erythronate 4-phosphate (4per) dehydrogenase, EC 1.1.1.290
   4-Phospho-D-erythronate + NAD+ ⇌ H+ + NADH + 2-Oxo-3-hydroxy-4-phosphobutanoate  (cytosol)
   Genes: FAMNLECB_02862
   Rhea 18829, 18830; KEGG R04210; MetaNetX MNXR102495

111. FAD reductase, EC 1.5.1.36, 1.5.1.37, 1.5.1.45
   FAD + H+ + NADH → FADH2 + NAD+  (cytosol)
   Genes: FAMNLECB_04435
   Rhea 30147, 30148; KEGG R09748; MetaNetX MNXR99215

112. FAD reductase, EC 1.5.1.30, 1.5.1.45
   FAD + H+ + NADPH → FADH2 + NADP+  (cytosol)
   Genes: FAMNLECB_02328 and FAMNLECB_02329
   Rhea 30151, 30152; KEGG R09520; MetaNetX MNXR99216

113. GDP diphosphokinase, EC 2.7.6.5
   ATP + GDP → AMP + H+ + Guanosine 3',5'-bis(diphosphate)  (cytosol)
   Genes: FAMNLECB_02318 or FAMNLECB_03244
   Rhea 28098, 28099; MetaNetX MNXR100088

114. Guanosine-3',5'-bis(diphosphate) 3'-diphosphatase, EC 3.1.7.2
   H2O + Guanosine 3',5'-bis(diphosphate) → GDP + Diphosphate  (cytosol)
   Genes: FAMNLECB_03244
   Rhea 14253, 14254; KEGG R00336; MetaNetX MNXR103109

115. Glutathione hydralase (periplasmic), EC 3.4.19.13
   Reduced glutathione + H2O → Cys Gly + L-Glutamate  (periplasm)
   Genes: FAMNLECB_03450
   Rhea 28807, 28808; KEGG R00494; MetaNetX MNXR100136

116. GTP cyclohydrolase I, EC 3.5.4.16
   GTP + H2O → 2-Amino-4-hydroxy-6-(erythro-1,2,3-trihydroxypropyl)dihydropteridine triphosphate + Formate + H+  (cytosol)
   Genes: FAMNLECB_02992
   Rhea 17473, 17474; KEGG R00424; MetaNetX MNXR100453

117. Dihydroneopterin triphosphate pyrophosphatase, EC 3.6.1.67
   2-Amino-4-hydroxy-6-(erythro-1,2,3-trihydroxypropyl)dihydropteridine triphosphate + H2O → Dihydroneopterin monophosphate + H+ + Diphosphate  (cytosol)
   Genes: FAMNLECB_01886 or FAMNLECB_02274 or FAMNLECB_02581 or FAMNLECB_04455
   Rhea 25302, 25303; KEGG R04638; MetaNetX MNXR97680

118. Dihydroneopterin monophosphate dephosphorylase, EC 3.6.1.-
   Dihydroneopterin monophosphate + H2O → Dihydroneopterin + Phosphate  (cytosol)
   Genes: FAMNLECB_02274 or FAMNLECB_04455
   Rhea 25306, 25307; KEGG R04621; MetaNetX MNXR126238

119. Dihydroneopterin aldolase reversible, EC 4.1.2.25
   Dihydroneopterin ⇌ 6-hydroxymethyl dihydropterin + Glycolaldehyde  (cytosol)
   Genes: FAMNLECB_02070
   Rhea 10540, 10541; KEGG R03504; MetaNetX MNXR125603

120. 6-hydroxymethyl-dihydropterin pyrophosphokinase, EC 2.7.6.3
   6-hydroxymethyl dihydropterin + ATP → 6-hydroxymethyl-dihydropterin pyrophosphate + AMP + H+  (cytosol)
   Genes: FAMNLECB_01923
   Rhea 11412, 11413; KEGG R03503; MetaNetX MNXR100694

121. GTP cyclohydrolase II (25drapp), EC 3.5.4.25
   GTP + 3 H2O → 2,5-Diamino-6-(ribosylamino)-4-(3H)-pyrimidinone 5'-phosphate + Formate + 2 H+ + Diphosphate  (cytosol)
   Genes: FAMNLECB_03816
   Rhea 23704, 23705; KEGG R00425; MetaNetX MNXR100455

122. Diaminohydroxyphosphoribosylaminopryrimidine deaminase (25drapp), EC 3.5.4.26
   2,5-Diamino-6-(ribosylamino)-4-(3H)-pyrimidinone 5'-phosphate + H2O + H+ → 5-Amino-6-(5'-phosphoribosylamino)uracil + Ammonium  (cytosol)
   Genes: FAMNLECB_00703
   Rhea 21868, 21869; KEGG R03459; MetaNetX MNXR97435

123. 5-amino-6-(5-phosphoribosylamino)uracil reductase, EC 1.1.1.193
   5-Amino-6-(5'-phosphoribosylamino)uracil + H+ + NADPH → 5-Amino-6-(5'-phosphoribitylamino)uracil + NADP+  (cytosol)
   Genes: FAMNLECB_00703
   Rhea 17845, 17846; KEGG R03458; MetaNetX MNXR95898

124. Pyrimidine phosphatase, EC 3.1.3.-, 3.1.3.104
   5-Amino-6-(5'-phosphoribitylamino)uracil + H2O → 4-(1-D-Ribitylamino)-5-aminouracil + Phosphate  (cytosol)
   Genes: FAMNLECB_00219 or FAMNLECB_02850 or FAMNLECB_04322 or FAMNLECB_04461
   Rhea 25197, 25198; KEGG R07280; MetaNetX MNXR96145

125. GTP diphosphokinase, EC 2.7.6.5
   ATP + GTP → AMP + Guanosine 3'-diphosphate 5'-triphosphate + H+  (cytosol)
   Genes: FAMNLECB_02318
   Rhea 22088, 22089; KEGG R00429; MetaNetX MNXR100457

126. Guanosine 3'-diphosphate 5'-triphosphate 3'-diphosphatase, EC 3.1.7.2
   Guanosine 3'-diphosphate 5'-triphosphate + H2O → GTP + Diphosphate  (cytosol)
   Genes: FAMNLECB_03244
   Rhea 33055, 33056; MetaNetX MNXR100094

127. Guanosine-5'-triphosphate,3'-diphosphate diphosphatase, EC 3.6.1.11, 3.6.1.40
   Guanosine 3'-diphosphate 5'-triphosphate + H2O → H+ + Phosphate + Guanosine 3',5'-bis(diphosphate)  (cytosol)
   Genes: FAMNLECB_04492
   Rhea 13073, 13074; KEGG R03409; MetaNetX MNXR100099

128. Hydroxymethylpyrimidine kinase (ATP), EC 2.7.1.49
   4-Amino-5-hydroxymethyl-2-methylpyrimidine + ATP → 4-Amino-2-methyl-5-phosphomethylpyrimidine + ADP + H+  (cytosol)
   Genes: FAMNLECB_03041 or FAMNLECB_03715 or FAMNLECB_03720
   MetaNetX MNXR143164

129. Isochorismate synthase, EC 5.4.4.2
   Chorismate ⇌ Isochorismate  (cytosol)
   Rhea 18985, 18986; KEGG R01717; MetaNetX MNXR100784

130. Isochorismatase, EC 3.3.2.1
   H2O + Isochorismate → 2,3-Dihydro-2,3-dihydroxybenzoate + Pyruvate  (cytosol)
   Genes: FAMNLECB_00458 or FAMNLECB_00745 or FAMNLECB_02583
   Rhea 11112, 11113; KEGG R03037; MetaNetX MNXR100785

131. Lipoate-ATP adenylate transferase, EC 2.7.7.63, 6.3.1.20
   ATP + Lipoate + H+ → Lipoyl-AMP + Diphosphate  (cytosol)
   Genes: FAMNLECB_01777
   Rhea 12913, 12914; KEGG R07770; MetaNetX MNXR101081

132. Lipoyl-adenylate protein ligase
   Lipoyl-AMP → AMP + Lipoate (protein bound)  (cytosol)
   Genes: FAMNLECB_01777
   MetaNetX MNXR101080

133. L threonine kinase, EC 2.7.1.177
   ATP + L-Threonine → ADP + H+ + L-Threonine O-3-phosphate  (cytosol)
   Genes: FAMNLECB_02465
   Rhea 33707, 33708; KEGG R06531; MetaNetX MNXR101251

134. 3-methyl-2-oxobutanoate hydroxymethyltransferase, EC 2.1.2.11
   3-Methyl-2-oxobutanoate + H2O + 5,10-Methylenetetrahydrofolate → 2-Dehydropantoate + 5,6,7,8-Tetrahydrofolate  (cytosol)
   Genes: FAMNLECB_01922
   Rhea 11824, 11825; KEGG R01226; MetaNetX MNXR101702

135. 2-dehydropantoate 2-reductase, EC 1.1.1.169
   2-Dehydropantoate + H+ + NADPH → NADP+ + (R)-Pantoate  (cytosol)
   Genes: FAMNLECB_00561 or FAMNLECB_00693 or FAMNLECB_04495
   Rhea 16233, 16234; KEGG R02472; MetaNetX MNXR97779

136. NAD diphosphatase, EC 3.6.1.22, 3.6.1.9
   H2O + NAD+ → AMP + 2 H+ + NMN  (cytosol)
   Genes: FAMNLECB_03722 or FAMNLECB_04548
   Rhea 11800, 11801; KEGG R00103; MetaNetX MNXR101861

137. Nicotinamide-nucleotide adenylyltransferase, EC 2.7.7.1, 2.7.7.18
   ATP + H+ + NMN → NAD+ + Diphosphate  (cytosol)
   Genes: FAMNLECB_00407 or FAMNLECB_01781
   Rhea 21360, 21361; KEGG R00137; MetaNetX MNXR95841

138. Nicotinamide-nucleotide amidase, EC 3.5.1.42
   H2O + NMN → Ammonium + Nicotinate D-ribonucleotide  (cytosol)
   Genes: FAMNLECB_02391
   Rhea 12400, 12401; KEGG R02322; MetaNetX MNXR101969

139. NAD kinase, EC 2.7.1.23
   ATP + NAD+ → ADP + H+ + NADP+  (cytosol)
   Genes: FAMNLECB_04192
   Rhea 18629, 18630; KEGG R00104; MetaNetX MNXR101882

140. NAD synthase (nh3), EC 6.3.1.5, 6.3.5.1
   ATP + Deamino-NAD+ + Ammonium → AMP + H+ + NAD+ + Diphosphate  (cytosol)
   Genes: FAMNLECB_00929 or FAMNLECB_00987
   Rhea 21188, 21189; KEGG R00189; MetaNetX MNXR101897

141. Nmn hydrolysis, EC 3.1.3.-, 3.1.3.5
   H2O + NMN → Phosphate + N Ribosylnicotinamide  (extracellular space)
   Genes: FAMNLECB_02327
   Rhea 30815, 30816; KEGG R02323; MetaNetX MNXR101970

142. Nicotinamidase, EC 3.5.1.19
   H2O + Nicotinamide → Nicotinate + Ammonium  (cytosol)
   Genes: FAMNLECB_00961 or FAMNLECB_03325 or FAMNLECB_04057
   Rhea 14545, 14546; KEGG R01268; MetaNetX MNXR101977

143. Nicotinic acid mononucleotide pyrophosphorylase, EC 6.3.4.21
   ATP + H2O + Nicotinate + 5-Phospho-alpha-D-ribose 1-diphosphate → ADP + Nicotinate D-ribonucleotide + Phosphate + Diphosphate  (cytosol)
   Genes: FAMNLECB_00109
   Rhea 36163, 36164; KEGG R01724; MetaNetX MNXR101909

144. Pyridoxamine kinase, EC 2.7.1.35
   ATP + Pyridoxamine → ADP + H+ + Pyridoxamine 5'-phosphate  (cytosol)
   Genes: FAMNLECB_03715
   Rhea 25104, 25105; KEGG R02493; MetaNetX MNXR103357

145. Ribosylnicotinamide kinase, EC 2.7.1.22
   ATP + N Ribosylnicotinamide → ADP + H+ + NMN  (cytosol)
   Genes: FAMNLECB_01781
   Rhea 14017, 14018; KEGG R02324; MetaNetX MNXR104069

146. Thiamine kinase, EC 2.7.1.89
   ATP + Thiamin → ADP + H+ + Thiamin monophosphate  (cytosol)
   Genes: FAMNLECB_00898
   MetaNetX MNXR138875

147. Fe(III) reduction
   FADH2 + 2 Iron (Fe3+) → FAD + 2 Fe2+ + 2 H+  (cytosol)
   Genes: FAMNLECB_04435
   Rhea 30155, 30156; MetaNetX MNXR99524

148. Iron-sulfur cluster repair
   [3Fe-4S] damaged iron-sulfur cluster + Fe2+ → [4Fe-4S] iron-sulfur cluster  (cytosol)
   Genes: FAMNLECB_01576
   MetaNetX MNXR99587

149. Iron-sulfur cluster damage (peroxide, spontaneous)
   2 [4Fe-4S] iron-sulfur cluster + Hydrogen peroxide + 2 H+ → 2 [3Fe-4S] damaged iron-sulfur cluster + 2 Iron (Fe3+) + 2 H2O  (cytosol)
   Genes: none (spontaneous)
   MetaNetX MNXR99585

150. Iron-sulfur cluster damage (nitrous oxide, spontaneous)
   2 [4Fe-4S] iron-sulfur cluster + 2 H+ + 2 Nitric oxide → 2 [3Fe-4S] damaged iron-sulfur cluster + 2 Iron (Fe3+) + H2O + Nitrous oxide  (cytosol)
   Genes: none (spontaneous)
   MetaNetX MNXR99586

Genes: FAMNLECB_00671, FAMNLECB_00930, FAMNLECB_01158, FAMNLECB_01159, FAMNLECB_01798, FAMNLECB_01799, FAMNLECB_01940, FAMNLECB_00887, FAMNLECB_04299, FAMNLECB_02523, FAMNLECB_03389, FAMNLECB_00169, FAMNLECB_03593, FAMNLECB_04444, FAMNLECB_00813, FAMNLECB_04551, FAMNLECB_00703, FAMNLECB_01920, FAMNLECB_03566, FAMNLECB_00299, FAMNLECB_02439, FAMNLECB_03704, FAMNLECB_02152, FAMNLECB_04337, FAMNLECB_02079, FAMNLECB_00457, FAMNLECB_03009, FAMNLECB_00459, FAMNLECB_01149, FAMNLECB_01833, FAMNLECB_03789, FAMNLECB_02867, FAMNLECB_04400, FAMNLECB_02920, FAMNLECB_00338, FAMNLECB_01042, FAMNLECB_03493, FAMNLECB_02070, FAMNLECB_04030, FAMNLECB_00697, FAMNLECB_00129, FAMNLECB_01817, FAMNLECB_02274, FAMNLECB_04455, FAMNLECB_01886, FAMNLECB_02581, FAMNLECB_01889, FAMNLECB_00561, FAMNLECB_00693, FAMNLECB_04495, FAMNLECB_01954, FAMNLECB_00698, FAMNLECB_03324, FAMNLECB_00957, FAMNLECB_02186, FAMNLECB_02493, FAMNLECB_00470, FAMNLECB_04435, FAMNLECB_02328, FAMNLECB_02329, FAMNLECB_01313, FAMNLECB_00003, FAMNLECB_00629, FAMNLECB_03709, FAMNLECB_01576, FAMNLECB_01813, FAMNLECB_00103, FAMNLECB_01935, FAMNLECB_02318, FAMNLECB_03244, FAMNLECB_04087, FAMNLECB_02437, FAMNLECB_01925, FAMNLECB_04632, FAMNLECB_00487, FAMNLECB_03527, FAMNLECB_03450, FAMNLECB_02160, FAMNLECB_02992, FAMNLECB_03816, FAMNLECB_04492, FAMNLECB_04298, FAMNLECB_04467, FAMNLECB_03041, FAMNLECB_03715, FAMNLECB_03720, FAMNLECB_01923, FAMNLECB_00458, FAMNLECB_00745, FAMNLECB_02583, FAMNLECB_02218, FAMNLECB_02883, FAMNLECB_01777, FAMNLECB_02465, FAMNLECB_03621, FAMNLECB_02339, FAMNLECB_02338, FAMNLECB_01922, FAMNLECB_03722, FAMNLECB_04548, FAMNLECB_04192, FAMNLECB_00929, FAMNLECB_00987, FAMNLECB_00109, FAMNLECB_00407, FAMNLECB_01781, FAMNLECB_02391, FAMNLECB_02327, FAMNLECB_00961, FAMNLECB_03325, FAMNLECB_04057, FAMNLECB_01894, FAMNLECB_04017, FAMNLECB_00132, FAMNLECB_02351, FAMNLECB_02871, FAMNLECB_04436, FAMNLECB_04442, FAMNLECB_02201, FAMNLECB_02918, FAMNLECB_01921, FAMNLECB_01121, FAMNLECB_03577, FAMNLECB_01837, FAMNLECB_00309, FAMNLECB_02862, FAMNLECB_00219, FAMNLECB_02850, FAMNLECB_04322, FAMNLECB_04461, FAMNLECB_03354, FAMNLECB_00749, FAMNLECB_03254, FAMNLECB_02435, FAMNLECB_04429, FAMNLECB_04470, FAMNLECB_02138, FAMNLECB_03259, FAMNLECB_01123, FAMNLECB_00382, FAMNLECB_04451, FAMNLECB_00325, FAMNLECB_00702, FAMNLECB_01094, FAMNLECB_00466, FAMNLECB_02990, FAMNLECB_02919, FAMNLECB_02332, FAMNLECB_03397, FAMNLECB_02922, FAMNLECB_02921, FAMNLECB_00694, FAMNLECB_00700, FAMNLECB_02294, FAMNLECB_00695, FAMNLECB_03603, FAMNLECB_04553, FAMNLECB_04555, FAMNLECB_04556, FAMNLECB_04554, FAMNLECB_00898, FAMNLECB_04552, FAMNLECB_01955, FAMNLECB_04469, FAMNLECB_04468, FAMNLECB_04547

Subsystem: Cofactor and Prosthetic Group Biosynthesis